One subsystem of AGORA2 Escherichia coli KTE8, a genome-scale metabolic model of Escherichia coli KTE8, version 2.01: 5 reactions and 8 genes.

- ATP + proton + Propionate -> Propinol adenylate + Diphosphate in the cytosol. Propanoate:CoA ligase (AMP-forming) irreversible, encoded by WP_000078223.1 or WCI_RS02120.
- Propinol adenylate + Coenzyme A <-> AMP + proton + Propanoyl-CoA in the cytosol. Propinol Adenylate:Coa Ligase (AMP-Forming) Ec:6.2.1.17 Ec:6.2.1.1, encoded by WCI_RS02120 or WP_000078223.1. MetaNetX MNXR5630.
- ATP + D-glycerate -> 3-Phospho-D-glycerate + ADP + proton in the cytosol. ATP:(R)-Glycerate 3-Phosphotransferase Ec:2.7.1.31, encoded by (WCI_RS20510 or WP_001298339.1) or (WP_001296097.1 or WCI_RS15065 or WCI_RS10945). MetaNetX MNXR2756.
- Isocitrate + Nicotinamide adenine dinucleotide phosphate <-> oxalatosuccinate(3-) + proton + Nicotinamide adenine dinucleotide phosphate - reduced in the cytosol. Isocitrate:NADP+ Oxidoreductase (Decarboxylating) Ec:1.1.1.42, encoded by WCI_RS17820. KEGG R01899; MetaNetX MNXR105340.
- oxalatosuccinate(3-) + proton -> 2-Oxoglutarate + Carbon dioxide in the cytosol. Oxalosuccinate:NADP+ Oxidoreductase (Decarboxylating) Ec:1.1.1.42, encoded by WCI_RS17820. KEGG R00268; MetaNetX MNXR105305.

Genes: WCI_RS17820, WCI_RS02120, WP_000078223.1, WCI_RS20510, WP_001298339.1, WP_001296097.1, WCI_RS15065, WCI_RS10945

Subsystem: Unassigned